One subsystem of filtered-Reactions.tbl (DriesClose/Validation-PaRMMoSaHN), a genome-scale metabolic model of an organism or community that the file does not name: 10 reactions and 4 genes.

1. (S)-malate:NAD+ oxidoreductase (decarboxylating), EC 1.1.1.38
   NAD + L-Malate => CO2 + Pyruvate + NADH  (cytosol)
   Genes: BPNJPA_09675

2. ATP:pyruvate,phosphate phosphotransferase, EC 2.7.9.1
   Pyruvate + ATP + Phosphate => 2 H+ + AMP + PPi + Phosphoenolpyruvate  (cytosol)
   Genes: BPNJPA_04575

3. L-Aspartate:2-oxoglutarate aminotransferase, EC 2.6.1.1
   2-Oxoglutarate + L-Aspartate <=> L-Glutamate + Oxaloacetate  (cytosol)
   Genes: BPNJPA_14310

4. L-Phenylalanine:2-oxoglutarate aminotransferase, EC 2.6.1.1, 2.6.1.57, 2.6.1.27
   2-Oxoglutarate + L-Phenylalanine <=> L-Glutamate + Phenylpyruvate  (cytosol)
   Genes: BPNJPA_14310

5. L-Tyrosine:2-oxoglutarate aminotransferase, EC 2.6.1.1
   2-Oxoglutarate + L-Tyrosine <=> L-Glutamate + p-hydroxyphenylpyruvate  (cytosol)
   Genes: BPNJPA_14310

6. L-Cysteine:2-oxoglutarate aminotransferase, EC 2.6.1.1
   2-Oxoglutarate + L-Cysteine <=> L-Glutamate + Mercaptopyruvate  (cytosol)
   Genes: BPNJPA_14310

7. L-Cysteate:2-oxoglutarate aminotransferase, EC 2.6.1.1
   2-Oxoglutarate + L-Cysteate <=> L-Glutamate + 3-Sulfopyruvate  (cytosol)
   Genes: BPNJPA_14310

8. 3-Sulfino-L-alanine:2-oxoglutarate aminotransferase, EC 2.6.1.1
   2-Oxoglutarate + 3-Sulfinoalanine <=> L-Glutamate + 3-Sulfinopyruvate  (cytosol)
   Genes: BPNJPA_14310

9. L-erythro-4-Hydroxyglutamate:2-oxoglutarate aminotransferase, EC 2.6.1.1
   2-Oxoglutarate + (2S,4R)-2-amino-4-hydroxypentanedioate <=> L-Glutamate + (2R)-2-hydroxy-4-oxopentanedioate  (cytosol)
   Genes: BPNJPA_14310

10. oxaloacetate carboxy-lyase (pyruvate-forming), EC 1.1.1.38
   H+ + Oxaloacetate => CO2 + Pyruvate  (cytosol)
   Genes: BPNJPA_07125 or BPNJPA_09675

Genes: BPNJPA_04575, BPNJPA_09675, BPNJPA_07125, BPNJPA_14310

Subsystem: C4 photosynthetic carbon assimilation cycle, NAD-ME type